One subsystem of AGORA 1.03 Lactobacillus salivarius HO66, ATCC 11741, a genome-scale metabolic model of Lactobacillus salivarius HO66, ATCC 11741: 115 reactions and 9 genes.

- 2-methylpropionyl-ACP,isobutyryl-ACP + H+ + Malonyl-[acyl-carrier protein] → 4-methyl-3-oxo-pentanoyl-ACP + acyl carrier protein + CO2 in the cytosol. 2-methylpropionyl-ACPmalonyl-[acyl-carrier-protein] C-acyltransferase (decarboxylating), encoded by 525364.3.peg.1192 and 525364.3.peg.495 and 525364.3.peg.499.
- 4-methyl-3-oxo-pentanoyl-ACP + H+ + NADPH ⇌ 4-methyl-3-hydroxy-pentanoyl-ACP + NADP+ in the cytosol. 4-methyl-3-oxo-pentanoyl-ACPNADP+ oxidoreductase, encoded by 525364.3.peg.1085 or 525364.3.peg.498.
- 4-methyl-3-hydroxy-pentanoyl-ACP → 4-methyl-trans-pent-2-enoyl-ACP + H2O in the cytosol. 4-methyl-3-hydroxy-pentanoyl-ACP hydro-lyase, encoded by 525364.3.peg.493 or 525364.3.peg.501.
- 4-methyl-trans-pent-2-enoyl-ACP + H+ + NADH → 4-methyl-pentanoyl-ACP + NAD+ in the cytosol. 4-methyl-trans-pent-2-enoyl-ACPNAD+ oxidoreductase (A-specific), encoded by 525364.3.peg.505.
- 4-methyl-pentanoyl-ACP + H+ + Malonyl-[acyl-carrier protein] → 6-methyl-3-oxo-heptanoyl-ACP + acyl carrier protein + CO2 in the cytosol. 4-methyl-pentanoyl-ACPmalonyl-[acyl-carrier-protein] C-acyltransferase (decarboxylating), encoded by 525364.3.peg.1192 and 525364.3.peg.495 and 525364.3.peg.499.
- 6-methyl-3-oxo-heptanoyl-ACP + H+ + NADPH ⇌ 6-methyl-3-hydroxy-heptanoyl-ACP + NADP+ in the cytosol. 6-methyl-3-oxo-heptanoyl-ACPNADP+ oxidoreductase, encoded by 525364.3.peg.1085 or 525364.3.peg.498.
- 6-methyl-3-hydroxy-heptanoyl-ACP → 6-methyl-trans-hept-2-enoyl-ACP + H2O in the cytosol. 6-methyl-3-hydroxy-heptanoyl-ACP hydro-lyase, encoded by 525364.3.peg.493 or 525364.3.peg.501.
- 6-methyl-trans-hept-2-enoyl-ACP + H+ + NADH → 6-methyl-heptanoyl-ACP + NAD+ in the cytosol. 6-methyl-trans-hept-2-enoyl-ACPNAD+ oxidoreductase (A-specific), encoded by 525364.3.peg.505.
- 6-methyl-heptanoyl-ACP + H+ + Malonyl-[acyl-carrier protein] → 8-methyl-3-oxo-nonanoyl-ACP + acyl carrier protein + CO2 in the cytosol. 6-methyl-heptanoyl-ACPmalonyl-[acyl-carrier-protein] C-acyltransferase (decarboxylating), encoded by 525364.3.peg.1192 and 525364.3.peg.495 and 525364.3.peg.499.
- 8-methyl-3-oxo-nonanoyl-ACP + H+ + NADPH ⇌ 8-methyl-3-hydroxy-nonanoyl-ACP + NADP+ in the cytosol. 8-methyl-3-oxo-nonanoyl-ACPNADP+ oxidoreductase, encoded by 525364.3.peg.1085 or 525364.3.peg.498.
- 8-methyl-3-hydroxy-nonanoyl-ACP → 8-methyl-trans-non-2-enoyl-ACP + H2O in the cytosol. 8-methyl-3-hydroxy-nonanoyl-ACP hydro-lyase, encoded by 525364.3.peg.493 or 525364.3.peg.501.
- 8-methyl-trans-non-2-enoyl-ACP + H+ + NADH → 8-methyl-nonanoyl-ACP + NAD+ in the cytosol. 8-methyl-trans-non-2-enoyl-ACPNAD+ oxidoreductase (A-specific), encoded by 525364.3.peg.505.
- 8-methyl-nonanoyl-ACP + H+ + Malonyl-[acyl-carrier protein] → 10-methyl-3-oxo-undecanoyl-ACP + acyl carrier protein + CO2 in the cytosol. 8-methyl-nonanoyl-ACPmalonyl-[acyl-carrier-protein] C-acyltransferase (decarboxylating), encoded by 525364.3.peg.1192 and 525364.3.peg.495 and 525364.3.peg.499.
- 10-methyl-3-oxo-undecanoyl-ACP + H+ + NADPH ⇌ 10-methyl-3-hydroxy-undecanoyl-ACP + NADP+ in the cytosol. 10-methyl-3-oxo-undecanoyl-ACPNADP+ oxidoreductase, encoded by 525364.3.peg.1085 or 525364.3.peg.498.
- 10-methyl-3-hydroxy-undecanoyl-ACP → 10-methyl-trans-undec-2-enoyl-ACP + H2O in the cytosol. 10-methyl-3-hydroxy-undecanoyl-ACP hydro-lyase, encoded by 525364.3.peg.493 or 525364.3.peg.501.
- 10-methyl-trans-undec-2-enoyl-ACP + H+ + NADH → 10-methyl-undecanoyl-ACP + NAD+ in the cytosol. 10-methyl-trans-undec-2-enoyl-ACPNAD+ oxidoreductase (A-specific), encoded by 525364.3.peg.505.
- 10-methyl-undecanoyl-ACP + H+ + Malonyl-[acyl-carrier protein] → 12-methyl-3-oxo-tridecanoyl-ACP + acyl carrier protein + CO2 in the cytosol. 10-methyl-undecanoyl-ACPmalonyl-[acyl-carrier-protein] C-acyltransferase (decarboxylating), encoded by 525364.3.peg.1192 and 525364.3.peg.495 and 525364.3.peg.499.
- 12-methyl-3-oxo-tridecanoyl-ACP + H+ + NADPH ⇌ 12-methyl-3-hydroxy-tridecanoyl-ACP + NADP+ in the cytosol. 12-methyl-3-oxo-tridecanoyl-ACPNADP+ oxidoreductase, encoded by 525364.3.peg.1085 or 525364.3.peg.498.
- 12-methyl-3-hydroxy-tridecanoyl-ACP → 12-methyl-trans-tridec-2-enoyl-ACP + H2O in the cytosol. 12-methyl-3-hydroxy-tridecanoyl-ACP hydro-lyase, encoded by 525364.3.peg.493 or 525364.3.peg.501.
- 12-methyl-trans-tridec-2-enoyl-ACP + H+ + NADH → 12-methyl-tridecanoyl-ACP + NAD+ in the cytosol. 12-methyl-trans-tridec-2-enoyl-ACPNAD+ oxidoreductase (A-specific), encoded by 525364.3.peg.505.
- 12-methyl-tridecanoyl-ACP + H+ + Malonyl-[acyl-carrier protein] → 14-methyl-3-oxo-pentadecanoyl-ACP + acyl carrier protein + CO2 in the cytosol. 12-methyl-tridecanoyl-ACPmalonyl-[acyl-carrier-protein] C-acyltransferase (decarboxylating), encoded by 525364.3.peg.1192 and 525364.3.peg.495 and 525364.3.peg.499.
- 14-methyl-3-oxo-pentadecanoyl-ACP + H+ + NADPH ⇌ 14-methyl-3-hydroxy-pentadecanoyl-ACP + NADP+ in the cytosol. 14-methyl-3-oxo-pentadecanoyl-ACPNADP+ oxidoreductase, encoded by 525364.3.peg.1085 or 525364.3.peg.498.
- 14-methyl-3-hydroxy-pentadecanoyl-ACP → 14-methyl-trans-pentadec-2-enoyl-ACP + H2O in the cytosol. 14-methyl-3-hydroxy-pentadecanoyl-ACP hydro-lyase, encoded by 525364.3.peg.493 or 525364.3.peg.501.
- 14-methyl-trans-pentadec-2-enoyl-ACP + H+ + NADH → 14-methyl-pentadecanoyl-ACP + NAD+ in the cytosol. 14-methyl-trans-pentadec-2-enoyl-ACPNAD+ oxidoreductase (A-specific), encoded by 525364.3.peg.505.
- acyl carrier protein + ATP + laurate → AMP + Dodecanoyl-ACP (n-C12:0ACP) + Diphosphate in the cytosol. acyl-[acyl-carrier-protein] synthetase  (n-C12:0) (EC 6.2.1.), no gene assigned.
- Dodecanoyl-ACP (n-C12:0ACP) + H+ + Malonyl-[acyl-carrier protein] → 3-Oxotetradecanoyl-[acyl-carrier protein] + acyl carrier protein + CO2 in the cytosol. 3-oxoacyl-[acyl-carrier-protein] synthase (n-C14:0) (EC 2.3.1.86), encoded by 525364.3.peg.1192 and 525364.3.peg.495 and 525364.3.peg.499.
- 3-Oxotetradecanoyl-[acyl-carrier protein] + H+ + NADPH ⇌ (R)-3-Hydroxytetradecanoyl-[acyl-carrier protein] + NADP+ in the cytosol. 3-oxoacyl-[acyl-carrier-protein] reductase (n-C14:0) (EC 1.1.1.100, 2.3.1.-, 2.3.1.85), encoded by 525364.3.peg.1085 or 525364.3.peg.498.
- (R)-3-Hydroxytetradecanoyl-[acyl-carrier protein] → H2O + trans-Tetradec-2-enoyl-[acyl-carrier protein] in the cytosol. 3-hydroxyacyl-[acyl-carrier-protein] dehydratase (n-C14:0) (EC 2.3.1.-, 2.3.1.85, 2.3.1.86), encoded by 525364.3.peg.493 or 525364.3.peg.501.
- H+ + NADH + trans-Tetradec-2-enoyl-[acyl-carrier protein] → Myristoyl-ACP (n-C14:0ACP) + NAD+ in the cytosol. enoyl-[acyl-carrier-protein] reductase (NADH) (n-C14:0) (EC 2.3.1.-), encoded by 525364.3.peg.505.
- H+ + Malonyl-[acyl-carrier protein] + Myristoyl-ACP (n-C14:0ACP) → 3-Oxohexadecanoyl-[acyl-carrier protein] + acyl carrier protein + CO2 in the cytosol. 3-oxoacyl-[acyl-carrier-protein] synthase (n-C16:0) (EC 2.3.1.86), encoded by 525364.3.peg.1192 and 525364.3.peg.495 and 525364.3.peg.499.
- 3-Oxohexadecanoyl-[acyl-carrier protein] + H+ + NADPH ⇌ R-3-hydroxypalmitoyl-[acyl-carrier protein] + NADP+ in the cytosol. 3-oxoacyl-[acyl-carrier-protein] reductase (n-C16:0) (EC 1.1.1.100, 2.3.1.-, 2.3.1.85), encoded by 525364.3.peg.1085 or 525364.3.peg.498.
- R-3-hydroxypalmitoyl-[acyl-carrier protein] → H2O + trans-Hexadec-2-enoyl-[acyl-carrier protein] in the cytosol. 3-hydroxyacyl-[acyl-carrier-protein] dehydratase (n-C16:0) (EC 2.3.1.-, 2.3.1.85, 2.3.1.86), encoded by 525364.3.peg.493 or 525364.3.peg.501.
- H+ + NADH + trans-Hexadec-2-enoyl-[acyl-carrier protein] → NAD+ + Palmitoyl-ACP (n-C16:0ACP) in the cytosol. enoyl-[acyl-carrier-protein] reductase (NADH) (n-C16:0) (EC 1.3.1.9), encoded by 525364.3.peg.505.
- H+ + Malonyl-[acyl-carrier protein] + Palmitoyl-ACP (n-C16:0ACP) → 3-Oxooctadecanoyl-[acyl-carrier protein] + acyl carrier protein + CO2 in the cytosol. 3-oxoacyl-[acyl-carrier-protein] synthase (n-C18:0) (EC 2.3.1.41), encoded by 525364.3.peg.1192 and 525364.3.peg.495 and 525364.3.peg.499.
- 3-Oxooctadecanoyl-[acyl-carrier protein] + H+ + NADPH ⇌ (R)-3-Hydroxyoctadecanoyl-[acyl-carrier protein] + NADP+ in the cytosol. 3-oxoacyl-[acyl-carrier-protein] reductase (n-C18:0) (EC 1.1.1.100), encoded by 525364.3.peg.1085 or 525364.3.peg.498.
- (R)-3-Hydroxyoctadecanoyl-[acyl-carrier protein] → H2O + trans-octadec-2-enoyl-[acyl-carrier protein] in the cytosol. 3-hydroxyacyl-[acyl-carrier-protein] dehydratase (n-C18:0) (EC 2.3.1.-, 4.2.1.-, 4.2.1.61), encoded by 525364.3.peg.493 or 525364.3.peg.501.
- H+ + NADH + trans-octadec-2-enoyl-[acyl-carrier protein] → NAD+ + Octadecanoyl-ACP (n-C18:0ACP) in the cytosol. enoyl-[acyl-carrier-protein] reductase (NADH) (n-C18:0) (EC 1.3.1.9), encoded by 525364.3.peg.505.
- 2 H+ + Malonyl-[acyl-carrier protein] + Myristoyl-ACP (n-C14:0ACP) + NADPH → R-3-hydroxypalmitoyl-[acyl-carrier protein] + acyl carrier protein + CO2 + NADP+ in the cytosol. 3-hydroxy-palmetoyl-ACP synthesis, no gene assigned.
- 3-methylbutanoyl-ACP,isovaleryl-ACP + H+ + Malonyl-[acyl-carrier protein] → 5-methyl-3-oxo-hexanoyl-ACP + acyl carrier protein + CO2 in the cytosol. 3-methylbutanoyl-ACPmalonyl-[acyl-carrier-protein] C-acyltransferase (decarboxylating), encoded by 525364.3.peg.1192 and 525364.3.peg.495 and 525364.3.peg.499.
- 5-methyl-3-oxo-hexanoyl-ACP + H+ + NADPH ⇌ 5-methyl-3-hydroxy-hexanoyl-ACP + NADP+ in the cytosol. 5-methyl-3-oxo-hexanoyl-ACPNADP+ oxidoreductase, encoded by 525364.3.peg.1085 or 525364.3.peg.498.
- 5-methyl-3-hydroxy-hexanoyl-ACP → 5-methyl-trans-hex-2-enoyl-ACP + H2O in the cytosol. 5-methyl-3-hydroxy-hexanoyl-ACP hydro-lyase, encoded by 525364.3.peg.493 or 525364.3.peg.501.
- 5-methyl-trans-hex-2-enoyl-ACP + H+ + NADH → 5-methyl-hexanoyl-ACP + NAD+ in the cytosol. 5-methyl-trans-hex-2-enoyl-ACPNAD+ oxidoreductase (A-specific), encoded by 525364.3.peg.505.
- 5-methyl-hexanoyl-ACP + H+ + Malonyl-[acyl-carrier protein] → 7-methyl-3-oxo-octanoyl-ACP + acyl carrier protein + CO2 in the cytosol. 5-methyl-hexanoyl-ACPmalonyl-[acyl-carrier-protein] C-acyltransferase (decarboxylating), encoded by 525364.3.peg.1192 and 525364.3.peg.495 and 525364.3.peg.499.
- 7-methyl-3-oxo-octanoyl-ACP + H+ + NADPH ⇌ 7-methyl-3-hydroxy-octanoyl-ACP + NADP+ in the cytosol. 7-methyl-3-oxo-octanoyl-ACPNADP+ oxidoreductase, encoded by 525364.3.peg.1085 or 525364.3.peg.498.
- 7-methyl-3-hydroxy-octanoyl-ACP → 7-methyl-trans-oct-2-enoyl-ACP + H2O in the cytosol. 7-methyl-3-hydroxy-octanoyl-ACP hydro-lyase, encoded by 525364.3.peg.493 or 525364.3.peg.501.
- 7-methyl-trans-oct-2-enoyl-ACP + H+ + NADH → 7-methyl-octanoyl-ACP + NAD+ in the cytosol. 7-methyl-trans-oct-2-enoyl-ACPNAD+ oxidoreductase (A-specific), encoded by 525364.3.peg.505.
- 7-methyl-octanoyl-ACP + H+ + Malonyl-[acyl-carrier protein] → 9-methyl-3-oxo-decanoyl-ACP + acyl carrier protein + CO2 in the cytosol. 7-methyl-octanoyl-ACPmalonyl-[acyl-carrier-protein] C-acyltransferase (decarboxylating), encoded by 525364.3.peg.1192 and 525364.3.peg.495 and 525364.3.peg.499.
- 9-methyl-3-oxo-decanoyl-ACP + H+ + NADPH ⇌ 9-methyl-3-hydroxy-decanoyl-ACP + NADP+ in the cytosol. 9-methyl-3-oxo-decanoyl-ACPNADP+ oxidoreductase, encoded by 525364.3.peg.1085 or 525364.3.peg.498.
- 9-methyl-3-hydroxy-decanoyl-ACP → 9-methyl-trans-dec-2-enoyl-ACP + H2O in the cytosol. 9-methyl-3-hydroxy-decanoyl-ACP hydro-lyase, encoded by 525364.3.peg.493 or 525364.3.peg.501.
- 9-methyl-trans-dec-2-enoyl-ACP + H+ + NADH → 9-methyl-decanoyl-ACP + NAD+ in the cytosol. 9-methyl-trans-dec-2-enoyl-ACPNAD+ oxidoreductase (A-specific), encoded by 525364.3.peg.505.
- 9-methyl-decanoyl-ACP + H+ + Malonyl-[acyl-carrier protein] → 11-methyl-3-oxo-dodecanoyl-ACP + acyl carrier protein + CO2 in the cytosol. 9-methyl-decanoyl-ACPmalonyl-[acyl-carrier-protein] C-acyltransferase (decarboxylating), encoded by 525364.3.peg.1192 and 525364.3.peg.495 and 525364.3.peg.499.
- 11-methyl-3-oxo-dodecanoyl-ACP + H+ + NADPH ⇌ 11-methyl-3-hydroxy-dodecanoyl-ACP + NADP+ in the cytosol. 11-methyl-3-oxo-dodecanoyl-ACPNADP+ oxidoreductase, encoded by 525364.3.peg.1085 or 525364.3.peg.498.
- 11-methyl-3-hydroxy-dodecanoyl-ACP → 11-methyl-trans-dodec-2-enoyl-ACP + H2O in the cytosol. 11-methyl-3-hydroxy-dodecanoyl-ACP hydro-lyase, encoded by 525364.3.peg.493 or 525364.3.peg.501.
- 11-methyl-trans-dodec-2-enoyl-ACP + H+ + NADH → 11-methyl-dodecanoyl-ACP + NAD+ in the cytosol. 11-methyl-trans-dodec-2-enoyl-ACPNAD+ oxidoreductase (A-specific), encoded by 525364.3.peg.505.
- 11-methyl-dodecanoyl-ACP + H+ + Malonyl-[acyl-carrier protein] → 13-methyl-3-oxo-tetra-decanoyl-ACP + acyl carrier protein + CO2 in the cytosol. 11-methyl-dodecanoyl-ACPmalonyl-[acyl-carrier-protein] C-acyltransferase (decarboxylating), encoded by 525364.3.peg.1192 and 525364.3.peg.495 and 525364.3.peg.499.
- 13-methyl-3-oxo-tetra-decanoyl-ACP + H+ + NADPH ⇌ 13-methyl-3-hydroxy-tetra-decanoyl-ACP + NADP+ in the cytosol. 13-methyl-3-oxo-tetra-decanoyl-ACPNADP+ oxidoreductase, encoded by 525364.3.peg.1085 or 525364.3.peg.498.
- 13-methyl-3-hydroxy-tetra-decanoyl-ACP → 13-methyl-trans-tetra-dec-2-enoyl-ACP + H2O in the cytosol. 13-methyl-3-hydroxy-tetra-decanoyl-ACP hydro-lyase, encoded by 525364.3.peg.493 or 525364.3.peg.501.
- 13-methyl-trans-tetra-dec-2-enoyl-ACP + H+ + NADH → 13-methyl-tetra-decanoyl-ACP + NAD+ in the cytosol. 13-methyl-trans-tetra-dec-2-enoyl-ACPNAD+ oxidoreductase (A-specific), encoded by 525364.3.peg.505.
- 13-methyl-tetra-decanoyl-ACP + H+ + Malonyl-[acyl-carrier protein] → 15-methyl-3-oxo-hexa-decanoyl-ACP + acyl carrier protein + CO2 in the cytosol. 13-methyl-tetra-decanoyl-ACPmalonyl-[acyl-carrier-protein] C-acyltransferase (decarboxylating), encoded by 525364.3.peg.1192 and 525364.3.peg.495 and 525364.3.peg.499.
- 15-methyl-3-oxo-hexa-decanoyl-ACP + H+ + NADPH ⇌ 15-methyl-3-hydroxy-hexa-decanoyl-ACP + NADP+ in the cytosol. 15-methyl-3-oxo-hexa-decanoyl-ACPNADP+ oxidoreductase, encoded by 525364.3.peg.1085 or 525364.3.peg.498.
- 15-methyl-3-hydroxy-hexa-decanoyl-ACP → 15-methyl-trans-hexa-dec-2-enoyl-ACP + H2O in the cytosol. 15-methyl-3-hydroxy-hexa-decanoyl-ACP hydro-lyase, encoded by 525364.3.peg.493 or 525364.3.peg.501.
- 15-methyl-trans-hexa-dec-2-enoyl-ACP + H+ + NADH → 15-methyl-hexa-decanoyl-ACP + NAD+ in the cytosol. 15-methyl-trans-hexa-dec-2-enoyl-ACPNAD+ oxidoreductase (A-specific), encoded by 525364.3.peg.505.
- 2-methylbutanoyl-ACP,2-methylbutyryl-ACP + H+ + Malonyl-[acyl-carrier protein] → 4-methyl-3-oxo-hexanoyl-ACP + acyl carrier protein + CO2 in the cytosol. 4-methyl-3-oxo-hexanoyl-ACPmalonyl-[acyl-carrier-protein] C-acyltransferase (decarboxylating), encoded by 525364.3.peg.1192 and 525364.3.peg.495 and 525364.3.peg.499.
- 4-methyl-3-oxo-hexanoyl-ACP + H+ + NADPH ⇌ 4-methyl-3-hydroxy-hexanoyl-ACP + NADP+ in the cytosol. 4-methyl-3-oxo-hexanoyl-ACPNADP+ oxidoreductase, encoded by 525364.3.peg.1085 or 525364.3.peg.498.
- 4-methyl-3-hydroxy-hexanoyl-ACP → 4-methyl-trans-hex-2-enoyl-ACP + H2O in the cytosol. 4-methyl-3-hydroxy-hexanoyl-ACP hydro-lyase, encoded by 525364.3.peg.493 or 525364.3.peg.501.
- 4-methyl-trans-hex-2-enoyl-ACP + H+ + NADH → 4-methyl-hexanoyl-ACP + NAD+ in the cytosol. 4-methyl-trans-hex-2-enoyl-ACPNAD+ oxidoreductase (A-specific), encoded by 525364.3.peg.505.
- 4-methyl-hexanoyl-ACP + H+ + Malonyl-[acyl-carrier protein] → 6-methyl-3-oxo-octanoyl-ACP + acyl carrier protein + CO2 in the cytosol. 4-methyl-hexanoyl-ACPmalonyl-[acyl-carrier-protein] C-acyltransferase (decarboxylating), encoded by 525364.3.peg.1192 and 525364.3.peg.495 and 525364.3.peg.499.
- 6-methyl-3-oxo-octanoyl-ACP + H+ + NADPH ⇌ 6-methyl-3-hydroxy-octanoyl-ACP + NADP+ in the cytosol. 6-methyl-3-oxo-octanoyl-ACPNADP+ oxidoreductase, encoded by 525364.3.peg.1085 or 525364.3.peg.498.
- 6-methyl-3-hydroxy-octanoyl-ACP → 6-methyl-trans-oct-2-enoyl-ACP + H2O in the cytosol. 6-methyl-3-hydroxy-octanoyl-ACP hydro-lyase, encoded by 525364.3.peg.493 or 525364.3.peg.501.
- 6-methyl-trans-oct-2-enoyl-ACP + H+ + NADH → 6-methyl-octanoyl-ACP + NAD+ in the cytosol. 6-methyl-trans-oct-2-enoyl-ACPNAD+ oxidoreductase (A-specific), encoded by 525364.3.peg.505.
- 6-methyl-octanoyl-ACP + H+ + Malonyl-[acyl-carrier protein] → 8-methyl-3-oxo-decanoyl-ACP + acyl carrier protein + CO2 in the cytosol. 6-methyl-octanoyl-ACPmalonyl-[acyl-carrier-protein] C-acyltransferase (decarboxylating), encoded by 525364.3.peg.1192 and 525364.3.peg.495 and 525364.3.peg.499.
- 8-methyl-3-oxo-decanoyl-ACP + H+ + NADPH ⇌ 8-methyl-3-hydroxy-decanoyl-ACP + NADP+ in the cytosol. 8-methyl-3-oxo-decanoyl-ACPNADP+ oxidoreductase, encoded by 525364.3.peg.1085 or 525364.3.peg.498.
- 8-methyl-3-hydroxy-decanoyl-ACP → 8-methyl-trans-dec-2-enoyl-ACP + H2O in the cytosol. 8-methyl-3-hydroxy-decanoyl-ACP hydro-lyase, encoded by 525364.3.peg.493 or 525364.3.peg.501.
- 8-methyl-trans-dec-2-enoyl-ACP + H+ + NADH → 8-methyl-decanoyl-ACP + NAD+ in the cytosol. 8-methyl-trans-dec-2-enoyl-ACPNAD+ oxidoreductase (A-specific), encoded by 525364.3.peg.505.
- 8-methyl-decanoyl-ACP + H+ + Malonyl-[acyl-carrier protein] → 10-methyl-3-oxo-dodecanoyl-ACP + acyl carrier protein + CO2 in the cytosol. 8-methyl-decanoyl-ACPmalonyl-[acyl-carrier-protein] C-acyltransferase (decarboxylating), encoded by 525364.3.peg.1192 and 525364.3.peg.495 and 525364.3.peg.499.
- 10-methyl-3-oxo-dodecanoyl-ACP + H+ + NADPH ⇌ 10-methyl-3-hydroxy-dodecanoyl-ACP + NADP+ in the cytosol. 10-methyl-3-oxo-dodecanoyl-ACPNADP+ oxidoreductase, encoded by 525364.3.peg.1085 or 525364.3.peg.498.
- 10-methyl-3-hydroxy-dodecanoyl-ACP → 10-methyl-trans-dodec-2-enoyl-ACP + H2O in the cytosol. 10-methyl-3-hydroxy-dodecanoyl-ACP hydro-lyase, encoded by 525364.3.peg.493 or 525364.3.peg.501.
- 10-methyl-trans-dodec-2-enoyl-ACP + H+ + NADH → 10-methyl-dodecanoyl-ACP + NAD+ in the cytosol. 10-methyl-trans-dodec-2-enoyl-ACPNAD+ oxidoreductase (A-specific), encoded by 525364.3.peg.505.
- 10-methyl-dodecanoyl-ACP + H+ + Malonyl-[acyl-carrier protein] → 12-methyl-3-oxo-tetra-decanoyl-ACP + acyl carrier protein + CO2 in the cytosol. 10-methyl-dodecanoyl-ACPmalonyl-[acyl-carrier-protein] C-acyltransferase (decarboxylating), encoded by 525364.3.peg.1192 and 525364.3.peg.495 and 525364.3.peg.499.
- 12-methyl-3-oxo-tetra-decanoyl-ACP + H+ + NADPH ⇌ 12-methyl-3-hydroxy-tetra-decanoyl-ACP + NADP+ in the cytosol. 12-methyl-3-oxo-tetra-decanoyl-ACPNADP+ oxidoreductase, encoded by 525364.3.peg.1085 or 525364.3.peg.498.
- 12-methyl-3-hydroxy-tetra-decanoyl-ACP → 12-methyl-trans-tetra-dec-2-enoyl-ACP + H2O in the cytosol. 12-methyl-3-hydroxy-tetra-decanoyl-ACP hydro-lyase, encoded by 525364.3.peg.493 or 525364.3.peg.501.
- 12-methyl-trans-tetra-dec-2-enoyl-ACP + H+ + NADH → 12-methyl-tetra-decanoyl-ACP + NAD+ in the cytosol. 12-methyl-trans-tetra-dec-2-enoyl-ACPNAD+ oxidoreductase (A-specific), encoded by 525364.3.peg.505.
- 12-methyl-tetra-decanoyl-ACP + H+ + Malonyl-[acyl-carrier protein] → 14-methyl-3-oxo-hexa-decanoyl-ACP + acyl carrier protein + CO2 in the cytosol. 12-methyl-tetra-decanoyl-ACPmalonyl-[acyl-carrier-protein] C-acyltransferase (decarboxylating), encoded by 525364.3.peg.1192 and 525364.3.peg.495 and 525364.3.peg.499.
- 14-methyl-3-oxo-hexa-decanoyl-ACP + H+ + NADPH ⇌ 14-methyl-3-hydroxy-hexa-decanoyl-ACP + NADP+ in the cytosol. 14-methyl-3-oxo-hexa-decanoyl-ACPNADP+ oxidoreductase, encoded by 525364.3.peg.1085 or 525364.3.peg.498.
- 14-methyl-3-hydroxy-hexa-decanoyl-ACP → 14-methyl-trans-hexa-dec-2-enoyl-ACP + H2O in the cytosol. 14-methyl-3-hydroxy-hexa-decanoyl-ACP hydro-lyase, encoded by 525364.3.peg.493 or 525364.3.peg.501.
- 14-methyl-trans-hexa-dec-2-enoyl-ACP + H+ + NADH → 14-methyl-hexa-decanoyl-ACP + NAD+ in the cytosol. 14-methyl-trans-hexa-dec-2-enoyl-ACPNAD+ oxidoreductase (A-specific), encoded by 525364.3.peg.505.
- Acetoacetyl-CoA + H+ + NADH ⇌ (S)-3-hydroxybutanoyl-CoA(4-) + NAD+ in the cytosol. 3-hydroxyacyl-CoA dehydrogenase (acetoacetyl-CoA) (EC 1.1.1.35), encoded by 525364.3.peg.1270.
- 3-Oxohexanoyl-CoA + H+ + NADH ⇌ (S)-3-Hydroxyhexanoyl-CoA + NAD+ in the cytosol. 3-hydroxyacyl-CoA dehydrogenase (3-oxohexanoyl-CoA) (EC 1.1.1.211, 1.1.1.35), encoded by 525364.3.peg.1270.
- 3-Oxooctanoyl-CoA + H+ + NADH ⇌ (S)-3-Hydroxyoctanoyl-CoA + NAD+ in the cytosol. 3-hydroxyacyl-CoA dehydrogenase (3-oxooctanoyl-CoA) (EC 1.1.1.211, 1.1.1.35), encoded by 525364.3.peg.1270.
- 3-Oxodecanoyl-CoA + H+ + NADH ⇌ (S)-3-Hydroxydecanoyl-CoA + NAD+ in the cytosol. 3-hydroxyacyl-CoA dehydrogenase (3-oxodecanoyl-CoA) (EC 1.1.1.211, 1.1.1.35), encoded by 525364.3.peg.1270.
- 3-Oxododecanoyl-CoA + H+ + NADH ⇌ (S)-3-Hydroxydodecanoyl-CoA + NAD+ in the cytosol. 3-hydroxyacyl-CoA dehydrogenase (3-oxododecanoyl-CoA) (EC 1.1.1.211, 1.1.1.35), encoded by 525364.3.peg.1270.
- 3-Oxotetradecanoyl-CoA + H+ + NADH ⇌ (S)-3-Hydroxytetradecanoyl-CoA + NAD+ in the cytosol. 3-hydroxyacyl-CoA dehydrogenase (3-oxotetradecanoyl-CoA) (EC 1.1.1.211, 1.1.1.35), encoded by 525364.3.peg.1270.
- 3-oxopalmitoyl-CoA(4-) + H+ + NADH ⇌ (S)-3-Hydroxyhexadecanoyl-CoA + NAD+ in the cytosol. 3-hydroxyacyl-CoA dehydrogenase (3-oxohexadecanoyl-CoA) (EC 1.1.1.211, 1.1.1.35), encoded by 525364.3.peg.1270.
- (2S,3S)-3-hydroxy-2-methylbutanoyl-CoA(4-) + NAD+ ⇌ 2-methylacetoacetyl-CoA(4-) + H+ + NADH in the cytosol. 3-hydroxyacyl-CoA dehydrogenase (2-Methylacetoacetyl-CoA) (EC 1.1.1.178, 1.1.1.35), encoded by 525364.3.peg.1270.
- (3S)-3-Hydroxyadipyl-CoA + NAD+ → H+ + NADH + 3-Oxoadipyl-CoA in the cytosol. 3-hydroxyadipyl-CoA dehydrogenase (NADH) (EC 1.1.1.157, 1.1.1.35), encoded by 525364.3.peg.1270.
- Acetyl-ACP + H+ + Malonyl-[acyl-carrier protein] → acyl carrier protein + Acetoacetyl-ACP + CO2 in the cytosol. beta-ketoacyl-ACP synthase (EC 2.3.1.-, 2.3.1.179, 2.3.1.180), encoded by 525364.3.peg.1192 and 525364.3.peg.495 and 525364.3.peg.499.
- Acetoacetyl-ACP + H+ + NADPH ⇌ (3R)-3-Hydroxyacyl-[acyl-carrier protein] + NADP+ in the cytosol. 3-oxoacyl-[acyl-carrier-protein] reductase (n-C4:0) (EC 1.1.1.100), encoded by 525364.3.peg.1085 or 525364.3.peg.498.
- (3R)-3-Hydroxyacyl-[acyl-carrier protein] → But-2-enoyl-[acyl-carrier protein] + H2O in the cytosol. 3-hydroxyacyl-[acyl-carrier-protein] dehydratase (n-C4:0) (EC 4.2.1.58), encoded by 525364.3.peg.493 or 525364.3.peg.501.
- But-2-enoyl-[acyl-carrier protein] + H+ + NADH → Butyryl-ACP (n-C4:0ACP) + NAD+ in the cytosol. enoyl-[acyl-carrier-protein] reductase (NADH) (n-C4:0) (EC 2.3.1.-), encoded by 525364.3.peg.505.
- Butyryl-ACP (n-C4:0ACP) + H+ + Malonyl-[acyl-carrier protein] → 3-Oxohexanoyl-[acyl-carrier protein] + acyl carrier protein + CO2 in the cytosol. 3-oxoacyl-[acyl-carrier-protein] synthase (n-C6:0) (EC 2.3.1.86), encoded by 525364.3.peg.1192 and 525364.3.peg.495 and 525364.3.peg.499.
- 3-Oxohexanoyl-[acyl-carrier protein] + H+ + NADPH ⇌ (R)-3-Hydroxyhexanoyl-[acyl-carrier protein] + NADP+ in the cytosol. 3-oxoacyl-[acyl-carrier-protein] reductase (n-C6:0) (EC 1.1.1.100, 2.3.1.-, 2.3.1.85), encoded by 525364.3.peg.1085 or 525364.3.peg.498.
- (R)-3-Hydroxyhexanoyl-[acyl-carrier protein] → H2O + trans-Hex-2-enoyl-[acyl-carrier protein] in the cytosol. 3-hydroxyacyl-[acyl-carrier-protein] dehydratase (n-C6:0) (EC 2.3.1.-, 2.3.1.85, 2.3.1.86), encoded by 525364.3.peg.493 or 525364.3.peg.501.
- H+ + NADH + trans-Hex-2-enoyl-[acyl-carrier protein] → Hexanoyl-ACP (n-C6:0ACP) + NAD+ in the cytosol. enoyl-[acyl-carrier-protein] reductase (NADH) (n-C6:0) (EC 2.3.1.-), encoded by 525364.3.peg.505.
- H+ + Hexanoyl-ACP (n-C6:0ACP) + Malonyl-[acyl-carrier protein] → 3-Oxooctanoyl-[acyl-carrier protein] + acyl carrier protein + CO2 in the cytosol. 3-oxoacyl-[acyl-carrier-protein] synthase (n-C8:0) (EC 2.3.1.86), encoded by 525364.3.peg.1192 and 525364.3.peg.495 and 525364.3.peg.499.
- 3-Oxooctanoyl-[acyl-carrier protein] + H+ + NADPH ⇌ (R)-3-Hydroxyoctanoyl-[acyl-carrier protein] + NADP+ in the cytosol. 3-oxoacyl-[acyl-carrier-protein] reductase (n-C8:0) (EC 1.1.1.100, 2.3.1.-, 2.3.1.85), encoded by 525364.3.peg.1085 or 525364.3.peg.498.
- (R)-3-Hydroxyoctanoyl-[acyl-carrier protein] → H2O + trans-Oct-2-enoyl-[acyl-carrier protein] in the cytosol. 3-hydroxyacyl-[acyl-carrier-protein] dehydratase (n-C8:0) (EC 2.3.1.-, 2.3.1.85, 2.3.1.86), encoded by 525364.3.peg.493 or 525364.3.peg.501.
- H+ + NADH + trans-Oct-2-enoyl-[acyl-carrier protein] → NAD+ + Octanoyl-ACP (n-C8:0ACP) in the cytosol. enoyl-[acyl-carrier-protein] reductase (NADH) (n-C8:0) (EC 2.3.1.-), encoded by 525364.3.peg.505.
- H+ + Malonyl-[acyl-carrier protein] + Octanoyl-ACP (n-C8:0ACP) → 3-Oxodecanoyl-[acyl-carrier protein] + acyl carrier protein + CO2 in the cytosol. 3-oxoacyl-[acyl-carrier-protein] synthase (n-C10:0) (EC 2.3.1.86), encoded by 525364.3.peg.1192 and 525364.3.peg.495 and 525364.3.peg.499.
- 3-Oxodecanoyl-[acyl-carrier protein] + H+ + NADPH ⇌ (R)-3-Hydroxydecanoyl-[acyl-carrier protein] + NADP+ in the cytosol. 3-oxoacyl-[acyl-carrier-protein] reductase (n-C10:0) (EC 1.1.1.100, 2.3.1.-, 2.3.1.85), encoded by 525364.3.peg.1085 or 525364.3.peg.498.
- (R)-3-Hydroxydecanoyl-[acyl-carrier protein] → H2O + trans-Dec-2-enoyl-[acyl-carrier protein] in the cytosol. 3-hydroxyacyl-[acyl-carrier-protein] dehydratase (n-C10:0) (EC 2.3.1.-, 2.3.1.85, 2.3.1.86), encoded by 525364.3.peg.493 or 525364.3.peg.501.
- H+ + NADH + trans-Dec-2-enoyl-[acyl-carrier protein] → Decanoyl-ACP (n-C10:0ACP) + NAD+ in the cytosol. enoyl-[acyl-carrier-protein] reductase (NADH) (n-C10:0) (EC 2.3.1.-), encoded by 525364.3.peg.505.
- Decanoyl-ACP (n-C10:0ACP) + H+ + Malonyl-[acyl-carrier protein] → 3-Oxododecanoyl-[acyl-carrier protein] + acyl carrier protein + CO2 in the cytosol. 3-oxoacyl-[acyl-carrier-protein] synthase (n-C12:0) (EC 2.3.1.86), encoded by 525364.3.peg.1192 and 525364.3.peg.495 and 525364.3.peg.499.
- 3-Oxododecanoyl-[acyl-carrier protein] + H+ + NADPH ⇌ (R)-3-Hydroxydodecanoyl-[acyl-carrier protein] + NADP+ in the cytosol. 3-oxoacyl-[acyl-carrier-protein] reductase (n-C12:0) (EC 1.1.1.100, 2.3.1.-, 2.3.1.85), encoded by 525364.3.peg.1085 or 525364.3.peg.498.
- (R)-3-Hydroxydodecanoyl-[acyl-carrier protein] → H2O + trans-Dodec-2-enoyl-[acyl-carrier protein] in the cytosol. 3-hydroxyacyl-[acyl-carrier-protein] dehydratase (n-C12:0) (EC 2.3.1.-, 2.3.1.85, 2.3.1.86), encoded by 525364.3.peg.493 or 525364.3.peg.501.
- H+ + NADH + trans-Dodec-2-enoyl-[acyl-carrier protein] → Dodecanoyl-ACP (n-C12:0ACP) + NAD+ in the cytosol. enoyl-[acyl-carrier-protein] reductase (NADH) (n-C12:0) (EC 2.3.1.-), encoded by 525364.3.peg.505.

Subsystem: Fatty acid synthesis